One subsystem of v4.1.2 (Halion1/dFBA-Y.lipo), a genome-scale metabolic model of Yarrowia lipolytica: 11 reactions and 12 genes.

reaction | equation | compartment | EC | gene rule | PMID
acetyl-CoA carboxylase, reaction | acetyl-CoA + ATP + bicarbonate -> ADP + H+ + malonyl-CoA + phosphate | cytoplasm | 6.3.4.14 | YALI0E30591g and YALI0C11407g | -
adenosylmethionine-8-amino-7-oxononanoate transaminase | S-adenosyl-L-methionine + 8-amino-7-oxononanoate <-> 7,8-diaminononanoate + S-adenosyl-4-methylthio-2-oxobutanoate | cytoplasm | 2.6.1.62 | YALI0A08734g or YALI0C05709g | -
dethiobiotin synthase | ATP + CO2 + 7,8-diaminononanoate <-> ADP + dethiobiotin + 3 H+ + phosphate | cytoplasm | 6.3.3.3 | YALIUNK1 | -
biotin synthase | dethiobiotin + polysulphur <-> biotin + 2 H+ | cytoplasm | 2.8.1.6 | YALI0D15400g | -
biotin-[acetyl-CoA-carboxylase] ligase | ATP + biotin + H+ -> biotinyl-5'-AMP + diphosphate | cytoplasm | 6.3.4.-, 6.3.4.10, 6.3.4.11, 6.3.4.15, 6.3.4.9 | YALI0E30591g | 9688262
B-ketoacyl-ACP synthase (acetoacetyl-ACP) | acetyl-ACP + carboxyacetyl-ACP + H+ -> CO2 + ACP1 + acetoacetyl-ACP | mitochondrion | 2.3.1.41 | (YALI0F30679g and YALI0D14850g) or (YALI0F30679g and YALI0D24629g) | 8412701
3-oxoacyl-ACP reductase (3-hydroxybutanoyl-ACP) | H+ + NADPH + acetoacetyl-ACP -> NADP(+) + 3-hydroxybutanoyl-ACP | mitochondrion | 1.1.1.100 | YALI0C19965g or YALI0D05929g or YALI0F29975g | 9388293
B-ketoacyl-ACP synthase (3-oxo-hexanoyl-ACP) | carboxyacetyl-ACP + H+ + butanoyl-ACP -> CO2 + ACP1 + 3-oxo-hexanoyl-ACP | mitochondrion | 2.3.1.41 | (YALI0F30679g and YALI0D14850g) or (YALI0F30679g and YALI0D24629g) | 8412701
3-oxoacyl-ACP reductase (3-hydroxyhexanoyl-ACP) | H+ + NADPH + 3-oxo-hexanoyl-ACP -> NADP(+) + 3-hydroxyhexanoyl-ACP | mitochondrion | 1.1.1.100 | YALI0C19965g or YALI0D05929g or YALI0F29975g | 9388293
B-ketoacyl-ACP synthase (3-oxo-octanoyl-ACP) | carboxyacetyl-ACP + H+ + hexanoyl-ACP -> CO2 + ACP1 + 3-oxo-octanoyl-ACP | mitochondrion | 2.3.1.41 | (YALI0F30679g and YALI0D14850g) or (YALI0F30679g and YALI0D24629g) | 8412701
3-oxoacyl-ACP reductase (3-hydroxyoctanoyl-ACP) | H+ + NADPH + 3-oxo-octanoyl-ACP -> NADP(+) + 3-hydroxyoctanoyl-ACP | mitochondrion | 1.1.1.100 | YALI0C19965g or YALI0D05929g or YALI0F29975g | 9388293

Subsystem: Biotin metabolism